Glycerophospholipid metabolism in Lachnoclostridium nov ERR2230132 (part 1 of 2)
Subsystem of AGORA2 Lachnoclostridium nov ERR2230132, a genome-scale metabolic model of Lachnoclostridium nov ERR2230132, version 2.01. It holds 146 reactions and 20 genes.
Reactions are grouped by the subsystem they have in other AGORA2 strains.

1. 14-methyl-hexa-decanoyl-ACP[acyl-carrier-protein] transferase, EC 2.3.1.180
   14-methyl-hexa-decanoyl-ACP + Coenzyme A ⇌ acyl carrier protein + fa12coa,Anteiso-C17:0 CoA Anteisoheptadecanoyl-CoA  (cytoplasm)
   Genes: ERR2230132.contigs.RAST.CDS.790
   MetaNetX MNXR53361

2. 2-methylbutanoyl-CoA[acyl-carrier-protein] transferase, EC 2.3.1.180
   2-methylbutanoyl-CoA(4-) + acyl carrier protein ⇌ 2-methylbutanoyl-ACP,2-methylbutyryl-ACP + Coenzyme A  (cytoplasm)
   Genes: ERR2230132.contigs.RAST.CDS.790
   MetaNetX MNXR53357

3. 12-methyl-tetra-decanoyl-ACP[acyl-carrier-protein] transferase, EC 2.3.1.180
   12-methyl-tetra-decanoyl-ACP + Coenzyme A ⇌ acyl carrier protein + fa4coa,Anteiso-C15:0 CoA Anteisopentadecanoyl-CoA  (cytoplasm)
   Genes: ERR2230132.contigs.RAST.CDS.790
   MetaNetX MNXR53360

4. 2-methylpropionyl-CoA[acyl-carrier-protein] transferase, EC 2.3.1.180
   acyl carrier protein + isobutyryl-CoA(4-) ⇌ 2-methylpropionyl-ACP,isobutyryl-ACP + Coenzyme A  (cytoplasm)
   Genes: ERR2230132.contigs.RAST.CDS.790
   MetaNetX MNXR53359

5. 14-methyl-pentadecanoyl-ACP[acyl-carrier-protein] transferase, EC 2.3.1.180
   14-methyl-pentadecanoyl-ACP + Coenzyme A ⇌ acyl carrier protein + fa6coa,Iso-C16:0 CoA Isohexadecanoyl-CoA  (cytoplasm)
   Genes: ERR2230132.contigs.RAST.CDS.790
   MetaNetX MNXR53365

6. 15-methyl-hexa-decanoyl-ACP[acyl-carrier-protein] transferase, EC 2.3.1.180
   15-methyl-hexa-decanoyl-ACP + Coenzyme A ⇌ acyl carrier protein + fa11coa, Iso-C17:0 CoA Isoheptadecanoyl-CoA  (cytoplasm)
   Genes: ERR2230132.contigs.RAST.CDS.790
   MetaNetX MNXR53363

7. 13-methyl-tetra-decanoyl-ACP[acyl-carrier-protein] transferase, EC 2.3.1.180
   13-methyl-tetra-decanoyl-ACP + Coenzyme A ⇌ acyl carrier protein + fa3coa,Iso-C15:0 CoA Isopentadecanoyl-CoA  (cytoplasm)
   Genes: ERR2230132.contigs.RAST.CDS.790
   MetaNetX MNXR53362

8. 12-methyl-tridecanoyl-ACP[acyl-carrier-protein] transferase, EC 2.3.1.180
   12-methyl-tridecanoyl-ACP + Coenzyme A ⇌ acyl carrier protein + fa1coa,Iso-C14:0 CoA Isotetradecanoyl-CoA  (cytoplasm)
   Genes: ERR2230132.contigs.RAST.CDS.790
   MetaNetX MNXR53364

9. 3-methylbutanoyl-CoA[acyl-carrier-protein] transferase, EC 2.3.1.180
   acyl carrier protein + Isovaleryl-CoA ⇌ 3-methylbutanoyl-ACP,isovaleryl-ACP + Coenzyme A  (cytoplasm)
   Genes: ERR2230132.contigs.RAST.CDS.790
   MetaNetX MNXR53358

10. hexadecanoyl-ACP[acyl-carrier-protein] transferase, EC 2.3.1.180
   Coenzyme A + Palmitoyl-ACP (n-C16:0ACP) ⇌ acyl carrier protein + Palmitoyl-CoA (n-C16:0CoA)  (cytoplasm)
   Genes: ERR2230132.contigs.RAST.CDS.790
   MetaNetX MNXR78083

11. stearyl-ACP[acyl-carrier-protein] transferase, EC 2.3.1.180
   Coenzyme A + Octadecanoyl-ACP (n-C18:0ACP) ⇌ acyl carrier protein + Stearoyl-CoA (n-C18:0CoA)  (cytoplasm)
   Genes: ERR2230132.contigs.RAST.CDS.790
   MetaNetX MNXR53368

12. tetradecanoyl-ACP[acyl-carrier-protein] transferase, EC 2.3.1.180
   Coenzyme A + Myristoyl-ACP (n-C14:0ACP) ⇌ acyl carrier protein + Tetradecanoyl-CoA (n-C14:0CoA)  (cytoplasm)
   Genes: ERR2230132.contigs.RAST.CDS.790
   MetaNetX MNXR53366

13. myristoyl-1-acylglycerol-3-phosphate O-acyltransferase, EC 2.3.1.51
   1-tetradecanoyl-sn-glycerol 3-phosphate + Tetradecanoyl-CoA (n-C14:0CoA) → Coenzyme A + 1,2-ditetradecanoyl-sn-glycerol 3-phosphate  (cytoplasm)
   Genes: ERR2230132.contigs.RAST.CDS.1053 or ERR2230132.contigs.RAST.CDS.1631
   MetaNetX MNXR94333

14. CDP-diacylglycerol synthetase (n-C14:0), EC 2.7.7.41
   CTP + proton + 1,2-ditetradecanoyl-sn-glycerol 3-phosphate → CDP-1,2-ditetradecanoylglycerol + Diphosphate  (cytoplasm)
   Genes: ERR2230132.contigs.RAST.CDS.2985
   MetaNetX MNXR82152

15. Phosphatidylglycerol synthase (n-C14:0), EC 2.7.8.5
   CDP-1,2-ditetradecanoylglycerol + Glycerol 3-phosphate → CMP + proton + Phosphatidylglycerophosphate (ditetradecanoyl, n-C14:0)  (cytoplasm)
   Genes: ERR2230132.contigs.RAST.CDS.314
   MetaNetX MNXR69693

16. phosphatidylglycerol phosphate phosphatase (n-C14:0), EC 3.1.3.27
   Water + Phosphatidylglycerophosphate (ditetradecanoyl, n-C14:0) → Phosphatidylglycerol (ditetradecanoyl, n-C14:0) + hydrogenphosphate  (cytoplasm)
   Genes: ERR2230132.contigs.RAST.CDS.2338
   MetaNetX MNXR94243

17. myristoyl-cardiolipin synthase, EC 2.7.8.-
   2 Phosphatidylglycerol (ditetradecanoyl, n-C14:0) ⇌ cardiolipin (tetratetradecanoyl, n-C14:0) + Glycerol  (cytoplasm)
   Genes: ERR2230132.contigs.RAST.CDS.549 or ERR2230132.contigs.RAST.CDS.1633
   MetaNetX MNXR94338

18. palmitoyl-cardiolipin synthase, EC 2.7.8.-
   2 Phosphatidylglycerol (dihexadecanoyl, n-C16:0) ⇌ cardiolipin (tetrahexadecanoyl, n-C16:0) + Glycerol  (cytoplasm)
   Genes: ERR2230132.contigs.RAST.CDS.1633 or ERR2230132.contigs.RAST.CDS.549
   MetaNetX MNXR80553

19. stearoyl-cardiolipin synthase, EC 2.7.8.-
   2 Phosphatidylglycerol (dioctadecanoyl, n-C18:0) ⇌ cardiolipin (tetraoctadecanoyl, n-C18:0) + Glycerol  (cytoplasm)
   Genes: ERR2230132.contigs.RAST.CDS.549 or ERR2230132.contigs.RAST.CDS.1633
   MetaNetX MNXR80555

20. anteisopentadecanoyl-cardiolipin synthase, EC 2.7.8.-
   2 Phosphatidylglycerol (12-methyl-tetradecanoyl, anteiso-C15) ⇌ cardiolipin (12-methyl-tetradecanoyl, anteiso-C15) + Glycerol  (cytoplasm)
   Genes: ERR2230132.contigs.RAST.CDS.1633 or ERR2230132.contigs.RAST.CDS.549
   MetaNetX MNXR80560

21. anteisoheptadecanoyl-cardiolipin synthase, EC 2.7.8.-
   2 Phosphatidylglycerol (14-methyl-hexadecanoyl, anteiso-C17) ⇌ cardiolipin (14-methyl-hexadecanoyl, anteiso-C17) + Glycerol  (cytoplasm)
   Genes: ERR2230132.contigs.RAST.CDS.1633 or ERR2230132.contigs.RAST.CDS.549
   MetaNetX MNXR80557

22. isotetradecanoyl-cardiolipin synthase, EC 2.7.8.-
   2 Phosphatidylglycerol (12-methyltridecanoyl, iso-C14) ⇌ cardiolipin (12-methyl-tridecanoyl, iso-C14) + Glycerol  (cytoplasm)
   Genes: ERR2230132.contigs.RAST.CDS.1633 or ERR2230132.contigs.RAST.CDS.549
   MetaNetX MNXR80558

23. isopentadecanoyl-cardiolipin synthase, EC 2.7.8.-
   2 Phosphatidylglycerol (13-methyltetradecanoyl, iso-C15) ⇌ cardiolipin (13-methyl-tetradecanoyl, iso-C15) + Glycerol  (cytoplasm)
   Genes: ERR2230132.contigs.RAST.CDS.549 or ERR2230132.contigs.RAST.CDS.1633
   MetaNetX MNXR80559

24. isohexadecanoyl-cardiolipin synthase, EC 2.7.8.-
   2 Phosphatidylglycerol (14-methylpentadecanoyl, iso-C16) ⇌ cardiolipin (14-methyl-pentadecanoyl, iso-C16) + Glycerol  (cytoplasm)
   Genes: ERR2230132.contigs.RAST.CDS.549 or ERR2230132.contigs.RAST.CDS.1633
   MetaNetX MNXR80561

25. isoheptadecanoyl-cardiolipin synthase, EC 2.7.8.-
   2 Phosphatidylglycerol (15-methyl-hexadecanoyl, iso-C17) ⇌ cardiolipin (15-methyl-hexadecanoyl, iso-C17) + Glycerol  (cytoplasm)
   Genes: ERR2230132.contigs.RAST.CDS.549 or ERR2230132.contigs.RAST.CDS.1633
   MetaNetX MNXR80556

26. Glycerol dehydrogenase, EC 1.1.1.6
   Glycerol + Nicotinamide adenine dinucleotide → glycerone + proton + Nicotinamide adenine dinucleotide - reduced  (cytoplasm)
   Genes: ERR2230132.contigs.RAST.CDS.4290 or ERR2230132.contigs.RAST.CDS.3322
   MetaNetX MNXR69172

27. Glycerol Kinase, EC 2.7.1.30
   ATP + Glycerol → ADP + Glycerol 3-phosphate + proton  (cytoplasm)
   Genes: ERR2230132.contigs.RAST.CDS.4399 or ERR2230132.contigs.RAST.CDS.1310 or ERR2230132.contigs.RAST.CDS.180
   Rhea 21647; KEGG R00847; MetaNetX MNXR100348

28. glycerol-3-phosphate acyltransferase (C12:0), EC 2.3.1.15
   Dodecanoyl-ACP (n-C12:0ACP) + Glycerol 3-phosphate → 1-acyl-sn-glycerol 3-phosphate(2-) + acyl carrier protein  (cytoplasm)
   Genes: ERR2230132.contigs.RAST.CDS.330 and ERR2230132.contigs.RAST.CDS.2035
   MetaNetX MNXR55513

29. 1-tetradecanoyl-sn-glycerol 3-phosphate O-acyltransferase (n-C12:0), EC 2.3.1.51
   1-acyl-sn-glycerol 3-phosphate(2-) + Dodecanoyl-ACP (n-C12:0ACP) → acyl carrier protein + 1,2-didodecanoyl-sn-glycerol 3-phosphate  (cytoplasm)
   Genes: ERR2230132.contigs.RAST.CDS.1053 or ERR2230132.contigs.RAST.CDS.1631
   MetaNetX MNXR68311

30. CDP-diacylglycerol synthetase (n-C12:0), EC 2.7.7.41
   CTP + proton + 1,2-didodecanoyl-sn-glycerol 3-phosphate → CDP-1,2-didodecanoylglycerol + Diphosphate  (cytoplasm)
   Genes: ERR2230132.contigs.RAST.CDS.2985
   MetaNetX MNXR68647

31. Phosphatidylglycerol synthase (n-C12:0), EC 2.7.8.5
   CDP-1,2-didodecanoylglycerol + Glycerol 3-phosphate → CMP + proton + Phosphatidylglycerophosphate (didodecanoyl, n-C12:0)  (cytoplasm)
   Genes: ERR2230132.contigs.RAST.CDS.314
   MetaNetX MNXR69692

32. phosphatidylglycerol phosphate phosphatase (n-C14:0), EC 3.1.3.27
   Water + Phosphatidylglycerophosphate (didodecanoyl, n-C12:0) → Phosphatidylglycerol (didodecanoyl, n-C12:0) + hydrogenphosphate  (cytoplasm)
   Genes: ERR2230132.contigs.RAST.CDS.2338
   MetaNetX MNXR69680

33. Lysophospholipase L1 (2-acylglycerophosphotidate, n-C12:0), EC 3.1.1.5
   1-acyl-sn-glycerol 3-phosphate(2-) + Water → laurate + Glycerol 3-phosphate + proton  (cytoplasm)
   Genes: ERR2230132.contigs.RAST.CDS.931
   MetaNetX MNXR3269

34. glycerol-3-phosphate acyltransferase (C14:0), EC 2.3.1.15
   Glycerol 3-phosphate + Myristoyl-ACP (n-C14:0ACP) → 1-tetradecanoyl-sn-glycerol 3-phosphate + acyl carrier protein  (cytoplasm)
   Genes: ERR2230132.contigs.RAST.CDS.330 and ERR2230132.contigs.RAST.CDS.2035
   MetaNetX MNXR69065

35. 1-tetradecanoyl-sn-glycerol 3-phosphate O-acyltransferase (n-C14:0), EC 2.3.1.51
   1-tetradecanoyl-sn-glycerol 3-phosphate + Myristoyl-ACP (n-C14:0ACP) → acyl carrier protein + 1,2-ditetradecanoyl-sn-glycerol 3-phosphate  (cytoplasm)
   Genes: ERR2230132.contigs.RAST.CDS.1631 or ERR2230132.contigs.RAST.CDS.1053
   MetaNetX MNXR81582

36. Lysophospholipase L1 (2-acylglycerophosphotidate, n-C14:0), EC 3.1.1.5
   1-tetradecanoyl-sn-glycerol 3-phosphate + Water → Glycerol 3-phosphate + proton + tetradecanoate (n-C14:0)  (cytoplasm)
   Genes: ERR2230132.contigs.RAST.CDS.931
   MetaNetX MNXR3270

37. glycerol-3-phosphate acyltransferase (C14:1), EC 2.3.1.15
   Glycerol 3-phosphate + cis-tetradec-7-enoyl-[acyl-carrier protein] (n-C14:1) → 1-tetradec-7-enoyl-sn-glycerol 3-phosphate + acyl carrier protein  (cytoplasm)
   Genes: ERR2230132.contigs.RAST.CDS.330 and ERR2230132.contigs.RAST.CDS.2035
   MetaNetX MNXR69066

38. 1-tetradec-7-enoyl-sn-glycerol 3-phosphate O-acyltransferase (n-C14:1), EC 2.3.1.51
   1-tetradec-7-enoyl-sn-glycerol 3-phosphate + cis-tetradec-7-enoyl-[acyl-carrier protein] (n-C14:1) → acyl carrier protein + 1,2-ditetradec-7-enoyl-sn-glycerol 3-phosphate  (cytoplasm)
   Genes: ERR2230132.contigs.RAST.CDS.1631 or ERR2230132.contigs.RAST.CDS.1053
   MetaNetX MNXR68313

39. CDP-diacylglycerol synthetase (n-C14:1), EC 2.7.7.41
   CTP + proton + 1,2-ditetradec-7-enoyl-sn-glycerol 3-phosphate → CDP-1,2-ditetradec-7-enoylglycerol + Diphosphate  (cytoplasm)
   Genes: ERR2230132.contigs.RAST.CDS.2985
   MetaNetX MNXR68649

40. Phosphatidylglycerol synthase (n-C14:1), EC 2.7.8.5
   CDP-1,2-ditetradec-7-enoylglycerol + Glycerol 3-phosphate → CMP + proton + Phosphatidylglycerophosphate (ditetradec-7-enoyl, n-C14:1)  (cytoplasm)
   Genes: ERR2230132.contigs.RAST.CDS.314
   MetaNetX MNXR69694

41. phosphatidylglycerol phosphate phosphatase (n-C14:1), EC 3.1.3.27
   Water + Phosphatidylglycerophosphate (ditetradec-7-enoyl, n-C14:1) → Phosphatidylglycerol (ditetradec-7-enoyl, n-C14:1) + hydrogenphosphate  (cytoplasm)
   Genes: ERR2230132.contigs.RAST.CDS.2338
   MetaNetX MNXR94244

42. Lysophospholipase L1 (2-acylglycerophosphotidate, n-C14:1), EC 3.1.1.5
   1-tetradec-7-enoyl-sn-glycerol 3-phosphate + Water → Glycerol 3-phosphate + proton + tetradecenoate (n-C14:1)  (cytoplasm)
   Genes: ERR2230132.contigs.RAST.CDS.931
   MetaNetX MNXR69333

43. glycerol-3-phosphate acyltransferase (C16:0), EC 2.3.1.15
   Glycerol 3-phosphate + Palmitoyl-ACP (n-C16:0ACP) → 1-hexadecanoyl-sn-glycerol 3-phosphate + acyl carrier protein  (cytoplasm)
   Genes: ERR2230132.contigs.RAST.CDS.2035 and ERR2230132.contigs.RAST.CDS.330
   MetaNetX MNXR69067

44. palmitoyl-1-acylglycerol-3-phosphate O-acyltransferase, EC 2.3.1.51
   1-hexadecanoyl-sn-glycerol 3-phosphate + Palmitoyl-CoA (n-C16:0CoA) → Coenzyme A + 1,2-dihexadecanoyl-sn-glycerol 3-phosphate  (cytoplasm)
   Genes: ERR2230132.contigs.RAST.CDS.1053 or ERR2230132.contigs.RAST.CDS.1631
   MetaNetX MNXR94332

45. CDP-diacylglycerol synthetase (n-C16:0), EC 2.7.7.41
   CTP + proton + 1,2-dihexadecanoyl-sn-glycerol 3-phosphate → CDP-1,2-dihexadecanoylglycerol + Diphosphate  (cytoplasm)
   Genes: ERR2230132.contigs.RAST.CDS.2985
   MetaNetX MNXR82153

46. Phosphatidylglycerol synthase (n-C16:0), EC 2.7.8.5
   CDP-1,2-dihexadecanoylglycerol + Glycerol 3-phosphate → CMP + proton + Phosphatidylglycerophosphate (dihexadecanoyl, n-C16:0)  (cytoplasm)
   Genes: ERR2230132.contigs.RAST.CDS.314
   MetaNetX MNXR69695

47. phosphatidylglycerol phosphate phosphatase (n-C16:0), EC 3.1.3.27
   Water + Phosphatidylglycerophosphate (dihexadecanoyl, n-C16:0) → Phosphatidylglycerol (dihexadecanoyl, n-C16:0) + hydrogenphosphate  (cytoplasm)
   Genes: ERR2230132.contigs.RAST.CDS.2338
   MetaNetX MNXR69683

48. 1-hexadecanoyl-sn-glycerol 3-phosphate O-acyltransferase (n-C16:0), EC 2.3.1.51
   1-hexadecanoyl-sn-glycerol 3-phosphate + Palmitoyl-ACP (n-C16:0ACP) → acyl carrier protein + 1,2-dihexadecanoyl-sn-glycerol 3-phosphate  (cytoplasm)
   Genes: ERR2230132.contigs.RAST.CDS.1631 or ERR2230132.contigs.RAST.CDS.1053
   MetaNetX MNXR81583

49. Lysophospholipase L1 (2-acylglycerophosphotidate, n-C16:0), EC 3.1.1.5
   1-hexadecanoyl-sn-glycerol 3-phosphate + Water → Glycerol 3-phosphate + proton + Hexadecanoate (n-C16:0)  (cytoplasm)
   Genes: ERR2230132.contigs.RAST.CDS.931
   MetaNetX MNXR69334

50. glycerol-3-phosphate acyltransferase (C16:1), EC 2.3.1.15
   Glycerol 3-phosphate + cis-hexadec-9-enoyl-[acyl-carrier protein] (n-C16:1) → 1-hexadec-9-enoyl-sn-glycerol 3-phosphate + acyl carrier protein  (cytoplasm)
   Genes: ERR2230132.contigs.RAST.CDS.2035 and ERR2230132.contigs.RAST.CDS.330
   MetaNetX MNXR82925

51. 1-hexadec-7-enoyl-sn-glycerol 3-phosphate O-acyltransferase (n-C16:1), EC 2.3.1.51
   1-hexadec-9-enoyl-sn-glycerol 3-phosphate + cis-hexadec-9-enoyl-[acyl-carrier protein] (n-C16:1) → acyl carrier protein + 1,2-dihexadec-9-enoyl-sn-glycerol 3-phosphate  (cytoplasm)
   Genes: ERR2230132.contigs.RAST.CDS.1631 or ERR2230132.contigs.RAST.CDS.1053
   MetaNetX MNXR81585

52. CDP-diacylglycerol synthetase (n-C16:1), EC 2.7.7.41
   CTP + proton + 1,2-dihexadec-9-enoyl-sn-glycerol 3-phosphate → CDP-1,2-dihexadec-9-enoylglycerol + Diphosphate  (cytoplasm)
   Genes: ERR2230132.contigs.RAST.CDS.2985
   MetaNetX MNXR68652

53. Phosphatidylglycerol synthase (n-C16:1), EC 2.7.8.5
   CDP-1,2-dihexadec-9-enoylglycerol + Glycerol 3-phosphate → CMP + proton + Phosphatidylglycerophosphate (dihexadec-9-enoyl, n-C16:1)  (cytoplasm)
   Genes: ERR2230132.contigs.RAST.CDS.314
   MetaNetX MNXR69697

54. phosphatidylglycerol phosphate phosphatase (n-C16:1), EC 3.1.3.27
   Water + Phosphatidylglycerophosphate (dihexadec-9-enoyl, n-C16:1) → Phosphatidylglycerol (dihexadec-9-enoyl, n-C16:1) + hydrogenphosphate  (cytoplasm)
   Genes: ERR2230132.contigs.RAST.CDS.2338
   MetaNetX MNXR69685

55. Lysophospholipase L1 (2-acylglycerophosphotidate, n-C16:1), EC 3.1.1.5
   1-hexadec-9-enoyl-sn-glycerol 3-phosphate + Water → Glycerol 3-phosphate + proton + Hexadecenoate (n-C16:1)  (cytoplasm)
   Genes: ERR2230132.contigs.RAST.CDS.931
   MetaNetX MNXR80380

56. glycerol-3-phosphate acyltransferase (C18:0), EC 2.3.1.15
   Glycerol 3-phosphate + Octadecanoyl-ACP (n-C18:0ACP) → 1-octadecanoyl-sn-glycerol 3-phosphate + acyl carrier protein  (cytoplasm)
   Genes: ERR2230132.contigs.RAST.CDS.2035 and ERR2230132.contigs.RAST.CDS.330
   MetaNetX MNXR82926

57. stearoyl-1-acylglycerol-3-phosphate O-acyltransferase, EC 2.3.1.51
   1-octadecanoyl-sn-glycerol 3-phosphate + Stearoyl-CoA (n-C18:0CoA) → Coenzyme A + 1,2-dioctadecanoyl-sn-glycerol 3-phosphate  (cytoplasm)
   Genes: ERR2230132.contigs.RAST.CDS.1631 or ERR2230132.contigs.RAST.CDS.1053
   MetaNetX MNXR94334

58. CDP-diacylglycerol synthetase (n-C18:0), EC 2.7.7.41
   CTP + proton + 1,2-dioctadecanoyl-sn-glycerol 3-phosphate → CDP-1,2-dioctadecanoylglycerol + Diphosphate  (cytoplasm)
   Genes: ERR2230132.contigs.RAST.CDS.2985
   MetaNetX MNXR82154

59. Phosphatidylglycerol synthase (n-C18:0), EC 2.7.8.5
   CDP-1,2-dioctadecanoylglycerol + Glycerol 3-phosphate → CMP + proton + Phosphatidylglycerophosphate (dioctadecanoyl, n-C18:0)  (cytoplasm)
   Genes: ERR2230132.contigs.RAST.CDS.314
   MetaNetX MNXR69698

60. phosphatidylglycerol phosphate phosphatase (n-C18:0), EC 3.1.3.27
   Water + Phosphatidylglycerophosphate (dioctadecanoyl, n-C18:0) → Phosphatidylglycerol (dioctadecanoyl, n-C18:0) + hydrogenphosphate  (cytoplasm)
   Genes: ERR2230132.contigs.RAST.CDS.2338
   MetaNetX MNXR69686

61. Phosphatidylserine syntase (n-C18:0), EC 2.7.8.8
   CDP-1,2-dioctadecanoylglycerol + L-serine → CMP + proton + phosphatidylserine (dioctadecanoyl, n-C18:0)  (cytoplasm)
   MetaNetX MNXR69817

62. Phosphatidylserine decarboxylase (n-C18:0), EC 4.1.1.65
   proton + phosphatidylserine (dioctadecanoyl, n-C18:0) → Carbon dioxide + phosphatidylethanolamine (dioctadecanoyl, n-C18:0)  (cytoplasm)
   MetaNetX MNXR69806

63. 1-octadecanoyl-sn-glycerol 3-phosphate O-acyltransferase (n-C18:0), EC 2.3.1.51
   1-octadecanoyl-sn-glycerol 3-phosphate + Octadecanoyl-ACP (n-C18:0ACP) → acyl carrier protein + 1,2-dioctadecanoyl-sn-glycerol 3-phosphate  (cytoplasm)
   Genes: ERR2230132.contigs.RAST.CDS.1053 or ERR2230132.contigs.RAST.CDS.1631
   MetaNetX MNXR81586

64. Lysophospholipase L1 (2-acylglycerophosphotidate, n-C18:0), EC 3.1.1.5
   1-octadecanoyl-sn-glycerol 3-phosphate + Water → Glycerol 3-phosphate + proton + octadecanoate (n-C18:0)  (cytoplasm)
   Genes: ERR2230132.contigs.RAST.CDS.931
   MetaNetX MNXR69336

65. glycerol-3-phosphate acyltransferase (C18:1), EC 2.3.1.15
   Glycerol 3-phosphate + cis-octadec-11-enoyl-[acyl-carrier protein] (n-C18:1) → 1-octadec-11-enoyl-sn-glycerol 3-phosphate + acyl carrier protein  (cytoplasm)
   Genes: ERR2230132.contigs.RAST.CDS.2035 and ERR2230132.contigs.RAST.CDS.330
   MetaNetX MNXR82928

66. 1-octadec-7-enoyl-sn-glycerol 3-phosphate O-acyltransferase (n-C18:1), EC 2.3.1.51
   1-octadec-11-enoyl-sn-glycerol 3-phosphate + cis-octadec-11-enoyl-[acyl-carrier protein] (n-C18:1) → acyl carrier protein + 1,2-dioctadec-11-enoyl-sn-glycerol 3-phosphate  (cytoplasm)
   Genes: ERR2230132.contigs.RAST.CDS.1053 or ERR2230132.contigs.RAST.CDS.1631
   MetaNetX MNXR81588

67. CDP-diacylglycerol synthetase (n-C18:1), EC 2.7.7.41
   CTP + proton + 1,2-dioctadec-11-enoyl-sn-glycerol 3-phosphate → CDP-1,2-dioctadec-11-enoylglycerol + Diphosphate  (cytoplasm)
   Genes: ERR2230132.contigs.RAST.CDS.2985
   MetaNetX MNXR68654

68. Phosphatidylglycerol synthase (n-C18:1), EC 2.7.8.5
   CDP-1,2-dioctadec-11-enoylglycerol + Glycerol 3-phosphate → CMP + proton + Phosphatidylglycerophosphate (dioctadec-11-enoyl, n-C18:1)  (cytoplasm)
   Genes: ERR2230132.contigs.RAST.CDS.314
   MetaNetX MNXR69699

69. phosphatidylglycerol phosphate phosphatase (n-C18:1), EC 3.1.3.27
   Water + Phosphatidylglycerophosphate (dioctadec-11-enoyl, n-C18:1) → Phosphatidylglycerol (dioctadec-11-enoyl, n-C18:1) + hydrogenphosphate  (cytoplasm)
   Genes: ERR2230132.contigs.RAST.CDS.2338
   MetaNetX MNXR69687

70. Lysophospholipase L1 (2-acylglycerophosphotidate, n-C18:1), EC 3.1.1.5
   1-octadec-11-enoyl-sn-glycerol 3-phosphate + Water → Glycerol 3-phosphate + proton + octadecenoate (n-C18:1)  (cytoplasm)
   Genes: ERR2230132.contigs.RAST.CDS.931
   MetaNetX MNXR69337

71. anteisopentadecanoyl-glycerol-3-phosphate O-acyltransferase, EC 2.3.1.15
   fa4coa,Anteiso-C15:0 CoA Anteisopentadecanoyl-CoA + Glycerol 3-phosphate + proton → 1-anteisopentadecanoyl-sn-glycerol 3-phosphate (12-methyl-tetradecanoyl, anteiso-C15) + Coenzyme A  (cytoplasm)
   Genes: ERR2230132.contigs.RAST.CDS.330 and ERR2230132.contigs.RAST.CDS.2035
   MetaNetX MNXR28666

72. anteisopentadecanoyl-1-acylglycerol-3-phosphate O-acyltransferase, EC 2.3.1.51
   1-anteisopentadecanoyl-sn-glycerol 3-phosphate (12-methyl-tetradecanoyl, anteiso-C15) + fa4coa,Anteiso-C15:0 CoA Anteisopentadecanoyl-CoA → Coenzyme A + proton + 1,2-dianteisopentadecanoyl-sn-glycerol 3-phosphate (12-methyl-tetradecanoyl, anteiso-C15)  (cytoplasm)
   Genes: ERR2230132.contigs.RAST.CDS.1631 or ERR2230132.contigs.RAST.CDS.1053
   MetaNetX MNXR28675

73. anteisopentadecanoyl-phosphatidate cytidylyltransferase, EC 2.7.7.41
   CTP + proton + 1,2-dianteisopentadecanoyl-sn-glycerol 3-phosphate (12-methyl-tetradecanoyl, anteiso-C15) → CDP-1,2-dianteisopentadecanoylglycerol (12-methyl-tetradecanoyl, anteiso-C15) + Diphosphate  (cytoplasm)
   Genes: ERR2230132.contigs.RAST.CDS.2985
   MetaNetX MNXR80505

74. anteisopentadecanoyl-CDPdiacylglycerolsn-glycerol-3-phosphate 3-phosphatidyltransferase, EC 2.7.8.5
   CDP-1,2-dianteisopentadecanoylglycerol (12-methyl-tetradecanoyl, anteiso-C15) + Glycerol 3-phosphate → CMP + proton + Phosphatidylglycerophosphate (12-methyl-tetradecanoyl, anteiso-C15)  (cytoplasm)
   Genes: ERR2230132.contigs.RAST.CDS.314
   MetaNetX MNXR28720

75. anteisopentadecanoyl-Phosphatidylglycerophosphate phosphohydrolase, EC 3.1.3.27
   Water + Phosphatidylglycerophosphate (12-methyl-tetradecanoyl, anteiso-C15) → Phosphatidylglycerol (12-methyl-tetradecanoyl, anteiso-C15) + hydrogenphosphate  (cytoplasm)
   Genes: ERR2230132.contigs.RAST.CDS.2338
   MetaNetX MNXR28726

76. anteisoheptadecanoyl-glycerol-3-phosphate O-acyltransferase, EC 2.3.1.15
   fa12coa,Anteiso-C17:0 CoA Anteisoheptadecanoyl-CoA + Glycerol 3-phosphate → 1-anteisoheptadecanoyl-sn-glycerol 3-phosphate (14-methyl-hexadecanoyl, anteiso-C17) + Coenzyme A  (cytoplasm)
   Genes: ERR2230132.contigs.RAST.CDS.330 and ERR2230132.contigs.RAST.CDS.2035
   MetaNetX MNXR28663